Lactobacillus reuteri strain 111l (Tjmoutinho/Lactobacillus): Methane metabolism
Organism: Limosilactobacillus reuteri
3 reactions and 4 genes.
The model file names no subsystems; reactions are grouped by the subsystem or pathway that their identifiers have in BiGG, VMH, KEGG or MetaCyc, so a group may be only a fragment of its pathway.

- D-arabino-6-Phospho-hex-3-ulose <-> D-fructose-6-phosphate in the cytosol. D-arabino-hex-3-ulose-6-phosphate isomerase (EC 5.3.1.27), encoded by 1598_._331_._peg_._1810.
- ATP + D-fructose-6-phosphate <-> ADP + H+ + D-fructose-1,6-bisphosphate in the cytosol. ATP:D-fructose-6-phosphate 1-phosphotransferase (EC 2.7.1.11), encoded by 1598_._331_._peg_._211 or 1598_._331_._peg_._724.
- D-fructose-1,6-bisphosphate <-> Glycerone-phosphate + Glyceraldehyde3-phosphate in the cytosol. D-fructose-1,6-bisphosphate D-glyceraldehyde-3-phosphate-lyase (glycerone-phosphate-forming) (EC 4.1.2.13), encoded by 1598_._331_._peg_._2243.

Genes: 1598_._331_._peg_._211, 1598_._331_._peg_._724, 1598_._331_._peg_._2243, 1598_._331_._peg_._1810